Pathway: Carbon fixation pathways in prokaryotes - Clostridium beijerinckii NCIMB 14988
KEGG pathway cbei00720
Organism: Clostridium beijerinckii NCIMB 14988 (Prokaryotes > Bacteria > Clostridia > Clostridium)
Derived from the reference map by orthology, which does not show that the pathway is active here.
Class: Metabolism > Energy metabolism

Phosphate acetyltransferase-acetate kinase pathway, acetyl-CoA => acetate (module M00579, complete in this genome)
Step 1: Acetyl-CoA <=> Acetyl phosphate. Acetyl-CoA + Orthophosphate <=> CoA + Acetyl phosphate (R00230, EC 2.3.1.8). Catalysed by phosphate acetyltransferase: LF65_01289; putative phosphotransacetylase: LF65_04556.
Step 2: Acetyl phosphate <=> Acetate. ATP + Acetate <=> ADP + Acetyl phosphate (R00315, EC 2.7.2.1). Catalysed by acetate kinase: LF65_01290.

Further reactions
Acetyl-CoA => Malonyl-CoA. ATP + Acetyl-CoA + HCO3- <=> ADP + Orthophosphate + Malonyl-CoA (R00742, EC 6.4.1.2). Catalysed by acetyl-CoA carboxylase, biotin carboxylase subunit: LF65_01131, LF65_02721; acetyl-CoA carboxylase carboxyl transferase subunit alpha: LF65_01133; acetyl-CoA carboxylase carboxyl transferase subunit beta: LF65_01132; acetyl-CoA carboxylase biotin carboxyl carrier protein: LF65_01129, LF65_02720.
Fumarate <=> (S)-Malate. (S)-Malate <=> Fumarate + H2O (R01082, EC 4.2.1.2). Catalysed by fumarate hydratase subunit alpha: LF65_00227; fumarate hydratase subunit beta: LF65_00228.
4-Hydroxybutyryl-CoA => Crotonoyl-CoA. 4-Hydroxybutyryl-CoA <=> Crotonoyl-CoA + H2O (R10782, EC 4.2.1.120). Catalysed by 4-hydroxybutyryl-CoA dehydratase / vinylacetyl-CoA-Delta-isomerase: LF65_02412.
Acetoacetyl-CoA => Acetyl-CoA. 2 Acetyl-CoA <=> CoA + Acetoacetyl-CoA (R00238, EC 2.3.1.9). Catalysed by acetyl-CoA C-acetyltransferase: LF65_00469, LF65_04088.
Acetyl-CoA => Pyruvate. 2 Reduced ferredoxin + Acetyl-CoA + CO2 + 2 H+ <=> 2 Oxidized ferredoxin + Pyruvate + CoA (R01196, EC 1.2.7.1, 1.2.7.11). Catalysed by 2-oxoglutarate/2-oxoacid ferredoxin oxidoreductase subunit alpha: LF65_04105, LF65_04549; 2-oxoglutarate/2-oxoacid ferredoxin oxidoreductase subunit beta: LF65_04106, LF65_04548; pyruvate-ferredoxin/flavodoxin oxidoreductase: LF65_01551, LF65_02013, LF65_04841.
Acetyl-CoA => Pyruvate. Pyruvate + CoA + Oxidized flavodoxin <=> Acetyl-CoA + CO2 + Reduced flavodoxin (R10866, EC 1.2.8.1). Catalysed by pyruvate-ferredoxin/flavodoxin oxidoreductase: LF65_01551, LF65_02013, LF65_04841.
Pyruvate => Phosphoenolpyruvate. ATP + Pyruvate + Orthophosphate <=> AMP + Phosphoenolpyruvate + Diphosphate (R00206, EC 2.7.9.1). Catalysed by pyruvate, orthophosphate dikinase: LF65_00930.
Pyruvate => Oxaloacetate. ATP + Pyruvate + HCO3- <=> ADP + Orthophosphate + Oxaloacetate (R00344, EC 6.4.1.1). Catalysed by pyruvate carboxylase: LF65_05578.
Succinyl-CoA => 2-Oxoglutarate. 2 Reduced ferredoxin + Succinyl-CoA + CO2 + 2 H+ <=> 2 Oxidized ferredoxin + 2-Oxoglutarate + CoA (R01197, EC 1.2.7.11, 1.2.7.3). Catalysed by 2-oxoglutarate/2-oxoacid ferredoxin oxidoreductase subunit alpha: LF65_04105, LF65_04549; 2-oxoglutarate/2-oxoacid ferredoxin oxidoreductase subunit beta: LF65_04106, LF65_04548.
2-Oxoglutarate => Isocitrate. Isocitrate + NADP+ <=> 2-Oxoglutarate + CO2 + NADPH + H+ (R00267, EC 1.1.1.42). Catalysed by isocitrate dehydrogenase: LF65_04708.
CO2 => CO. CO + H2O + 2 Oxidized ferredoxin <=> CO2 + 2 Reduced ferredoxin + 2 H+ (R07157, EC 1.2.7.4). Catalysed by anaerobic carbon-monoxide dehydrogenase catalytic subunit: LF65_03401, LF65_05731.
CO2 => Formate. CO2 + Hydrogen <=> Formate (R12754, EC 1.17.98.5). Catalysed by formate dehydrogenase (hydrogenase) / hydrogen-dependent carbon dioxide reductase: LF65_04285; iron hydrogenase HydA2: LF65_04280.
Formate + Tetrahydrofolate => 10-Formyltetrahydrofolate. Tetrahydrofolate + Formate + ATP <=> ADP + Orthophosphate + 10-Formyltetrahydrofolate (R00943, EC 6.3.4.3). Catalysed by formate--tetrahydrofolate ligase: LF65_00128.
10-Formyltetrahydrofolate => 5,10-Methenyltetrahydrofolate. 5,10-Methenyltetrahydrofolate + H2O <=> 10-Formyltetrahydrofolate + H+ (R01655, EC 3.5.4.9). Catalysed by methylenetetrahydrofolate dehydrogenase (NADP+) / methenyltetrahydrofolate cyclohydrolase: LF65_01841; methenyltetrahydrofolate cyclohydrolase: LF65_01042.
5,10-Methenyltetrahydrofolate => 5,10-Methylenetetrahydrofolate. 5,10-Methylenetetrahydrofolate + NADP+ <=> 5,10-Methenyltetrahydrofolate + NADPH (R01220, EC 1.5.1.5). Catalysed by methylenetetrahydrofolate dehydrogenase (NADP+) / methenyltetrahydrofolate cyclohydrolase: LF65_01841.

Modules complete in this genome
Phosphate acetyltransferase-acetate kinase pathway, acetyl-CoA => acetate (M00579)
